A KEGG organism pathway
Organism: Sulfolobus acidocaldarius SUSAZ (Prokaryotes > Archaea > Thermoproteota > Sulfolobus)
Derived from the reference map by orthology, which does not show that the pathway is active here.

Reaction sequence 1:
1. D-Fructose 6-phosphate => D-Glucosamine 6-phosphate. L-Glutamine + D-Fructose 6-phosphate <=> L-Glutamate + D-Glucosamine 6-phosphate (R00768, EC 2.6.1.16). Catalysed by glutamine---fructose-6-phosphate transaminase (isomerizing): SUSAZ_11135.
2. D-Glucosamine 6-phosphate <=> D-Galactosamine 6-phosphate (R12220, EC 5.1.3.42). Catalysed by D-glucosamine-6-phosphate 4-epimerase: SUSAZ_00760.
3. D-Galactosamine 6-phosphate <=> alpha-D-Galactosamine 1-phosphate (R12221, EC 5.4.2.13). Catalysed by phosphogalactosamine/phosphoglucosamine mutase: SUSAZ_03645.
4. alpha-D-Galactosamine 1-phosphate => N-Acetyl-alpha-D-galactosamine 1-phosphate. Acetyl-CoA + alpha-D-Galactosamine 1-phosphate <=> CoA + N-Acetyl-alpha-D-galactosamine 1-phosphate (R12242, EC 2.3.1.276). Catalysed by UDP-N-acetylglucosamine diphosphorylase / glucose-1-phosphate thymidylyltransferase / UDP-N-acetylgalactosamine diphosphorylase / glucosamine-1-phosphate N-acetyltransferase / galactosamine-1-phosphate N-acetyltransferase: SUSAZ_02815.
5. N-Acetyl-alpha-D-galactosamine 1-phosphate => UDP-N-acetyl-D-galactosamine. UTP + N-Acetyl-alpha-D-galactosamine 1-phosphate <=> Diphosphate + UDP-N-acetyl-D-galactosamine (R10183, EC 2.7.7.83). Catalysed by UDP-N-acetylglucosamine diphosphorylase / glucose-1-phosphate thymidylyltransferase / UDP-N-acetylgalactosamine diphosphorylase / glucosamine-1-phosphate N-acetyltransferase / galactosamine-1-phosphate N-acetyltransferase: SUSAZ_02815.

Reaction sequence 2:
1. D-Glucose 1-phosphate => dTDP-glucose. dTTP + D-Glucose 1-phosphate <=> Diphosphate + dTDP-glucose (R02328, EC 2.7.7.24). Catalysed by glucose-1-phosphate thymidylyltransferase: SUSAZ_08060, SUSAZ_11145; UDP-N-acetylglucosamine diphosphorylase / glucose-1-phosphate thymidylyltransferase / UDP-N-acetylgalactosamine diphosphorylase / glucosamine-1-phosphate N-acetyltransferase / galactosamine-1-phosphate N-acetyltransferase: SUSAZ_02815.
2. dTDP-glucose => dTDP-4-oxo-6-deoxy-D-glucose. dTDP-glucose <=> dTDP-4-oxo-6-deoxy-D-glucose + H2O (R06513, EC 4.2.1.46). Catalysed by dTDP-glucose 4,6-dehydratase: SUSAZ_08065.
3. dTDP-4-oxo-6-deoxy-D-glucose <=> dTDP-4-dehydro-beta-L-rhamnose (R06514, EC 5.1.3.13). Catalysed by dTDP-4-dehydrorhamnose 3,5-epimerase: SUSAZ_08075.
4. dTDP-4-dehydro-beta-L-rhamnose => dTDP-L-rhamnose. dTDP-L-rhamnose + NADP+ <=> dTDP-4-dehydro-beta-L-rhamnose + NADPH + H+ (R02777, EC 1.1.1.133). Catalysed by dTDP-4-dehydrorhamnose reductase: SUSAZ_08070, SUSAZ_10860.

Reaction sequence 3:
1. D-Fructose 6-phosphate => D-Glucosamine 6-phosphate. Reaction R00768 (SUSAZ_11135), as in step 1 of reaction sequence 1.
2. D-Glucosamine 6-phosphate => alpha-D-Glucosamine 1-phosphate. alpha-D-Glucosamine 1-phosphate <=> D-Glucosamine 6-phosphate (R02060, EC 5.4.2.10). Catalysed by phosphogalactosamine/phosphoglucosamine mutase: SUSAZ_03645.
3. alpha-D-Glucosamine 1-phosphate => N-Acetyl-alpha-D-glucosamine 1-phosphate. Acetyl-CoA + alpha-D-Glucosamine 1-phosphate <=> CoA + N-Acetyl-alpha-D-glucosamine 1-phosphate (R05332, EC 2.3.1.157). Catalysed by UDP-N-acetylglucosamine diphosphorylase / glucose-1-phosphate thymidylyltransferase / UDP-N-acetylgalactosamine diphosphorylase / glucosamine-1-phosphate N-acetyltransferase / galactosamine-1-phosphate N-acetyltransferase: SUSAZ_02815.
4. N-Acetyl-alpha-D-glucosamine 1-phosphate => UDP-N-acetyl-alpha-D-glucosamine. UTP + N-Acetyl-alpha-D-glucosamine 1-phosphate <=> Diphosphate + UDP-N-acetyl-alpha-D-glucosamine (R00416, EC 2.7.7.23). Catalysed by UDP-N-acetylglucosamine diphosphorylase / glucose-1-phosphate thymidylyltransferase / UDP-N-acetylgalactosamine diphosphorylase / glucosamine-1-phosphate N-acetyltransferase / galactosamine-1-phosphate N-acetyltransferase: SUSAZ_02815.

Further reactions:
* D-Mannose 1-phosphate => GDP-mannose. GTP + D-Mannose 1-phosphate <=> Diphosphate + GDP-mannose (R00885, EC 2.7.7.13). Catalysed by mannose-1-phosphate guanylyltransferase: SUSAZ_00990.
* UDP-glucose <=> UDP-alpha-D-galactose (R00291, EC 5.1.3.2). Catalysed by UDP-glucose 4-epimerase: SUSAZ_03420.
* UDP-glucose => UDP-6-sulfoquinovose. UDP-glucose + Sulfite <=> UDP-6-sulfoquinovose + H2O (R05775, EC 3.13.1.1). Catalysed by UDP-sulfoquinovose synthase: SUSAZ_02140.

The pathway described above: Biosynthesis of nucleotide sugars - Sulfolobus acidocaldarius SUSAZ
KEGG pathway sacs01250
Class: Pathway map

Modules complete in this genome:
* dTDP-L-Rha biosynthesis, Glc-1P => dTDP-L-Rha (M00793)
* UDP-GlcNAc biosynthesis, prokaryotes, Fru-6P => UDP-GlcNAc (M00909)
* UDP-GalNAc biosynthesis, Fru-6P => UDP-GalNAc (M01002)
